One subsystem of AGORA2 Escherichia coli KTE171, a genome-scale metabolic model of Escherichia coli KTE171, version 2.01: 27 reactions and 50 genes.

- H2O + 2(alpha-D-Mannosyl-6-phosphate)-D-glycerate <-> D-glycerate + D-Mannose 6-phosphate in the cytosol. 2-O-alpha-mannosyl-6-phosphate-D-glycerate hydrolase, encoded by WP_000648976.1.
- D-Mannose 6-phosphate <-> D-Fructose 6-phosphate in the cytosol. Mannose-6-Phosphate Isomerase (EC 5.3.1.8), encoded by A31Q_RS09220 or WP_001170664.1 or A31Q_RS11525.
- ADP + D-Fructose 6-phosphate <-> AMP + D-Fructose 1,6-bisphosphate + H+ in the cytosol. ADP:D-fructose-6-phosphate 1-phosphotransferase, encoded by WP_001300603.1 or A31Q_RS01105 or A31Q_RS20635 or WP_000350265.1 or WP_000621656.1.
- D-Mannitol 1-phosphate + NAD+ <-> D-Fructose 6-phosphate + H+ + NADH in the cytosol. mannitol-1-phosphate 5-dehydrogenase (EC 1.1.1.17), encoded by (WP_071524900.1 or WP_000645420.1 or WP_071525581.1 or A31Q_RS01860) or (WP_000645420.1 or WP_071525581.1 or A31Q_RS01860 or WP_071524900.1).
- NAD+ + D-Sorbitol 6-phosphate <-> D-Fructose 6-phosphate + H+ + NADH in the cytosol. sorbitol-6-phosphate dehydrogenase (EC 1.1.1.140), encoded by A31Q_RS06195 or A31Q_RS06195.
- D-Mannose 1-phosphate <-> D-Mannose 6-phosphate in the cytosol. Phosphomannomutase (EC 5.4.2.8), encoded by A31Q_RS09225.
- ATP + Erythritol <-> ADP + D-Erythritol 4-phosphate in the cytosol. ATP:erythritol 4-phosphotransferase, encoded by A31Q_RS00300 or WP_000136788.1.
- beta-D-fructofuranose 2,6-bisphosphate(4-) + H2O -> D-Fructose 6-phosphate + phosphate in the cytosol. Fructose-2, 6-Bisphosphate 2-Phosphatase (EC 3.1.3.46), encoded by A31Q_RS17690.
- L-fucose <-> L-fuculose in the cytosol. L-fucose isomerase (EC 5.3.1.25), encoded by WP_000724153.1 or A31Q_RS05735.
- ATP + L-fuculose -> ADP + L-Fuculose 1-phosphate + H+ in the cytosol. L-fuculokinase (EC 2.7.1.51), encoded by WP_001576062.1 or A31Q_RS05730.
- L-Fuculose 1-phosphate <-> Dihydroxyacetone phosphate + (S)-lactaldehyde in the cytosol. L-fuculose 1-phosphate aldolase (EC 4.1.2.17), encoded by A31Q_RS05745 or A31Q_RS04195.
- D-Fructose 1-phosphate <-> Dihydroxyacetone phosphate + D-Glyceraldehyde in the cytosol. D-Fructose 1-Phosphate D-Glyceraldehyde-3-Phosphate-Lyase (EC 4.1.2.13), encoded by A31Q_RS05100 or WP_000440781.1.
- ATP + D-Glyceraldehyde -> ADP + Glyceraldehyde 3-phosphate + H+ in the cytosol. Triokinase (EC 2.7.1.28), encoded by A31Q_RS17530 or WP_001333621.1.
- ATP + L-fucose -> ADP + L-Fucose 1-phosphate + H+ in the cytosol. Fucokinase (EC 2.7.1.52), encoded by A31Q_RS08650 or WP_000091263.1.
- ATP + D-Mannose -> ADP + H+ + D-Mannose 6-phosphate in the cytosol. Hexokinase (D-Mannose:ATP) (EC 2.7.1.1, 2.7.1.7), no gene assigned.
- GDP + H+ + D-Mannose 1-phosphate -> GDP-alpha-D-mannose(2-) + phosphate in the cytosol. Mannose-1-Phosphate Guanylyltransferase (GDP) (EC 2.7.7.22), encoded by A31Q_RS09220 or A31Q_RS09220.
- GDP-alpha-D-mannose(2-) -> GDP-4-dehydro-6-deoxy-alpha-D-mannose(2-) + H2O in the cytosol. GDP-D-Mannose Dehydratase (EC 4.2.1.47), encoded by WP_001575931.1 or WP_001575903.1 or A31Q_RS09295 or A31Q_RS09200.
- GDP-4-dehydro-6-deoxy-alpha-D-mannose(2-) + H+ + NADPH -> GDP-L-fucose(2-) + NADP+ in the cytosol. GDP-L-Fucose Synthase (EC 1.1.1.271), encoded by A31Q_RS09205.
- H2O + mannotriose (beta-1,4) <-> D-Galactose + Melibiose in the cytosol. Alpha-galactosidase (EC 3.2.1.22), encoded by A31Q_RS21335.
- H2O + D-Mannitol 1-phosphate -> D-Mannitol + phosphate in the cytosol. mannitol 1 phosphatase, encoded by A31Q_RS15275.
- D-Mannitol + NAD+ <-> D-Fructose + H+ + NADH in the cytosol. D-mannitol dehydrogenase (EC 1.1.1.67, 1.1.1.11), encoded by A31Q_RS09055 or WP_001005232.1.
- ATP + D-Fructose -> ADP + D-Fructose 6-phosphate + H+ in the cytosol. Hexokinase (D-Fructose:ATP) (EC 2.7.1.1, 2.7.1.4), no gene assigned.
- ATP + D-Fructose -> ADP + D-Fructose 1-phosphate + H+ in the cytosol. Ketohexokinase (EC 2.7.1.3), encoded by A31Q_RS22070.
- D-glucose <-> D-Fructose in the cytosol. xylose isomerase (EC 5.3.1.5), encoded by (A31Q_RS02050 or WP_001149591.1) or (WP_000789986.1 or A31Q_RS21820).
- L-Rhamnose <-> L-Rhamnulose in the cytosol. L-rhamnose isomerase (EC 5.3.1.14), encoded by (A31Q_RS00410 or WP_001576241.1) or (WP_001576241.1 or A31Q_RS00410).
- ATP + L-Rhamnulose -> ADP + H+ + L-Rhamnulose 1-phosphate in the cytosol. rhamnulokinase (EC 2.7.1.5), encoded by WP_000144059.1 or A31Q_RS00405.
- H2O + NAD+ + Salicylaldehyde <-> 2 H+ + NADH + Salicylic acid, o-Hydroxybenzoic acid in the cytosol. salicylaldehyde:NAD+ oxidoreductase, encoded by WP_000799956.1 or A31Q_RS02705.

Subsystem: Fructose and mannose metabolism